One subsystem of AGORA2 Salmonella enterica subsp enterica serovar Enteritidis str 58 6482, a genome-scale metabolic model of Salmonella enterica subsp enterica serovar Enteritidis str 58 6482, version 2.01: 15 reactions and 9 genes.

reaction | equation | compartment | EC | gene rule | PMID
1-deoxy-D-xylulose 5-phosphate synthase | Glyceraldehyde 3-phosphate + H+ + Pyruvate => CO2 + 1-deoxy-D-xylulose 5-phosphate | cytosol | 4.1.3.37 | 1116476.3.4583.peg | -
1-deoxy-D-xylulose reductoisomerase, reversible | 1-deoxy-D-xylulose 5-phosphate + H+ + NADPH <=> 2-C-methyl-D-erythritol 4-phosphate + NADP+ | cytosol | 1.1.1.267 | SEEE6482_RS34080 | -
2-C-methyl-D-erythritol 4-phosphate cytidylyltransferase | 2-C-methyl-D-erythritol 4-phosphate + CTP + H+ => 4-(cytidine 5-diphospho)-2-C-methyl-D-erythritol + Diphosphate | cytosol | 2.7.7.60 | SEEE6482_RS35835 | -
4-(cytidine 5-diphospho)-2-C-methyl-D-erythritol kinase | 4-(cytidine 5-diphospho)-2-C-methyl-D-erythritol + ATP => 2-phospho-4-(cytidine 5-diphospho)-2-C-methyl-D-erythritol + ADP + H+ | cytosol | 2.7.1.148 | SEEE6482_RS29740 | -
2-C-methyl-D-erythritol 2,4-cyclodiphosphate synthase | 2-phospho-4-(cytidine 5-diphospho)-2-C-methyl-D-erythritol => 2-C-methyl-D-erythritol 2,4-cyclodiphosphate + CMP | cytosol | 4.6.1.12 | SEEE6482_RS35830 | -
2C-methyl-D-erythritol 2,4 cyclodiphosphate dehydratase | 2-C-methyl-D-erythritol 2,4-cyclodiphosphate + NADH => 1-hydroxy-2-methyl-2-(E)-butenyl 4-diphosphate + H2O + NAD+ | cytosol | 1.17.7.1 | SEEE6482_RS38185 | -
1-hydroxy-2-methyl-2-(E)-butenyl 4-diphosphate reductase (dmpp) | 1-hydroxy-2-methyl-2-(E)-butenyl 4-diphosphate + H+ + NADH => Dimethylallyl diphosphate + H2O + NAD+ | cytosol | 1.17.1.2 | SEEE6482_RS40765 | -
4-hydroxy-3-methylbut-2-enyl diphosphate reductase (NADP), reversible | 1-hydroxy-2-methyl-2-(E)-butenyl 4-diphosphate + H+ + NADPH <=> Dimethylallyl diphosphate + H2O + NADP+ | cytosol | 1.17.1.2 | SEEE6482_RS40765 | -
1-hydroxy-2-methyl-2-(E)-butenyl 4-diphosphate reductase (ipdp) | 1-hydroxy-2-methyl-2-(E)-butenyl 4-diphosphate + H+ + NADH => H2O + Isopentenyl diphosphate + NAD+ | cytosol | 1.17.1.2 | SEEE6482_RS40765 | -
geranylgeranyltranstransferase | 2-trans,6-trans,10-trans-geranylgeranyl diphosphate(3-) + Isopentenyl diphosphate => all-trans-Pentaprenyl diphosphate + Diphosphate | cytosol | 2.5.1.81 | SEEE6482_RS28265 | -
trans-pentaprenyltranstransferase | Isopentenyl diphosphate + all-trans-Pentaprenyl diphosphate => all-trans-Hexaprenyl diphosphate + Diphosphate | cytosol | 2.5.1.90 | SEEE6482_RS28265 | -
trans-hexaprenyltranstransferase | all-trans-Hexaprenyl diphosphate + Isopentenyl diphosphate => all-trans-Heptaprenyl diphosphate + Diphosphate | cytosol | 2.5.1.30 | SEEE6482_RS28265 | -
all-trans-Heptaprenyltransferase | all-trans-Heptaprenyl diphosphate + Isopentenyl diphosphate => all-trans-Octaprenyl diphosphate + Diphosphate | cytosol | 2.5.1.90 | SEEE6482_RS28265 | -
isopentenyl-diphosphateNAD(P)+ oxidoreductase | 1-hydroxy-2-methyl-2-(E)-butenyl 4-diphosphate + H+ + NADPH => H2O + Isopentenyl diphosphate + NADP+ | cytosol | 1.17.1.2 | SEEE6482_RS40765 | -
solanesyl-diphosphate:4-hydroxybenzoate nonaprenyltransferase | 4-hydroxybenzoate + all-trans-Nonaprenyl diphosphate; solanesyl diphosphate <=> Nonaprenyl-4-hydroxybenzoate + Diphosphate | cytosol | - | SEEE6482_RS27695 | -

Subsystem: Terpenoid backbone biosynthesis